One subsystem of filtered-Reactions.tbl (DriesClose/Validation-PaRMMoSaHN), a genome-scale metabolic model of an organism or community that the file does not name: 3 reactions and 4 genes.

reaction | equation | compartment | EC | gene rule | PMID
3-oxoadipate:NAD+ oxidoreductase | H+ + NADH + Maleylacetate => NAD + 3-Oxoadipate | cytosol | 1.3.1.32 | HFBJIN_04055 or HFBJIN_11770 or HFBJIN_13430 or HFBJIN_25270 | -
3-oxoadipate:NADP+ oxidoreductase | H+ + NADPH + Maleylacetate => NADP + 3-Oxoadipate | cytosol | 1.3.1.32 | HFBJIN_04055 or HFBJIN_11770 or HFBJIN_13430 or HFBJIN_25270 | -
maleylacetate reductase | H+ + NADH + 5-Methylmaleylacetate => NAD + 2-Methyl-3-oxoadipate | cytosol | 1.3.1.32 | HFBJIN_04055 or HFBJIN_11770 or HFBJIN_13430 or HFBJIN_25270 | -

Genes: HFBJIN_04055, HFBJIN_11770, HFBJIN_13430, HFBJIN_25270

Subsystem: 3,4,6-trichlorocatechol degradation